# Biosynthesis of secondary metabolites - Aliiglaciecola sp. LCG003 (part 2 of 3)
KEGG pathway alii01110
Organism: Aliiglaciecola sp. LCG003 (Prokaryotes > Bacteria > other Gammaproteobacteria > Aliiglaciecola)
Genes are placed on KEGG's reference pathway by orthology. The organism may not use every step.

[Photorespiration (module M00532, partly present)]
5) From the product of step 3: Glyoxylate + L-Glutamate <=> 2-Oxoglutarate + Glycine. Glycine + 2-Oxoglutarate <=> Glyoxylate + L-Glutamate (R00372, EC 2.6.1.44). Catalysed by alanine-glyoxylate transaminase / serine-glyoxylate transaminase / serine-pyruvate transaminase: QR722_09815.
Alternative to step 5: Glyoxylate => Glycine. L-Alanine + Glyoxylate <=> Pyruvate + Glycine (R00369, EC 2.6.1.44). Catalysed by alanine-glyoxylate transaminase / serine-glyoxylate transaminase / serine-pyruvate transaminase: QR722_09815.
6) Glycine <=> L-Serine. 5,10-Methylenetetrahydrofolate + Glycine + H2O <=> Tetrahydrofolate + L-Serine (R00945, EC 2.1.2.1). Catalysed by glycine hydroxymethyltransferase: glyA (QR722_13905).
7) L-Serine + Glyoxylate <=> Hydroxypyruvate + Glycine (R00588, EC 2.6.1.45). Catalysed by alanine-glyoxylate transaminase / serine-glyoxylate transaminase / serine-pyruvate transaminase: QR722_09815.
8) Hydroxypyruvate <=> D-Glycerate. D-Glycerate + NAD+ <=> Hydroxypyruvate + NADH + H+ (R01388, EC 1.1.1.81). Catalysed by glyoxylate/hydroxypyruvate reductase: QR722_08325. Alternatively: D-Glycerate + NADP+ <=> Hydroxypyruvate + NADPH + H+ (R01392, EC 1.1.1.79, 1.1.1.81). Catalysed by glyoxylate/hydroxypyruvate reductase: QR722_08325.
9) D-Glycerate <=> 3-Phospho-D-glycerate. ATP + D-Glycerate <=> ADP + 3-Phospho-D-glycerate (R01514, EC 2.7.1.31). Catalysed by D-glycerate 3-kinase: QR722_08880.
10) From the product of step 7: Glycine <=> Ammonia. Glycine + Tetrahydrofolate + NAD+ <=> 5,10-Methylenetetrahydrofolate + Ammonia + CO2 + NADH + H+ (R01221, EC 1.4.1.27). Catalysed by glycine cleavage system P protein (glycine dehydrogenase): gcvP (QR722_04175); dihydrolipoyl dehydrogenase: lpdA (QR722_04020), QR722_04935; glycine cleavage system T protein (aminomethyltransferase): gcvT (QR722_04165); glycine cleavage system H protein: gcvH (QR722_04170).

[Lysine biosynthesis, DAP aminotransferase pathway, aspartate => lysine (module M00527, partly present)]
1) L-Aspartate <=> 4-Phospho-L-aspartate. Reaction R00480 (lysC, thrA), as in step 1 of module M00018.
2) 4-Phospho-L-aspartate <=> L-Aspartate 4-semialdehyde. Reaction R02291 (QR722_13200), as in step 2 of module M00018.
3) L-Aspartate 4-semialdehyde <=> (2S,4S)-4-Hydroxy-2,3,4,5-tetrahydrodipicolinate. L-Aspartate 4-semialdehyde + Pyruvate <=> (2S,4S)-4-Hydroxy-2,3,4,5-tetrahydrodipicolinate + H2O (R10147, EC 4.3.3.7). Catalysed by 4-hydroxy-tetrahydrodipicolinate synthase: dapA (QR722_09010).
4) (2S,4S)-4-Hydroxy-2,3,4,5-tetrahydrodipicolinate <=> 2,3,4,5-Tetrahydrodipicolinate. 2,3,4,5-Tetrahydrodipicolinate + NAD+ + H2O <=> (2S,4S)-4-Hydroxy-2,3,4,5-tetrahydrodipicolinate + NADH + H+ (R04198, EC 1.17.1.8). Catalysed by 4-hydroxy-tetrahydrodipicolinate reductase: dapB (QR722_11785). Alternatively: 2,3,4,5-Tetrahydrodipicolinate + NADP+ + H2O <=> (2S,4S)-4-Hydroxy-2,3,4,5-tetrahydrodipicolinate + NADPH + H+ (R04199, EC 1.17.1.8). Catalysed by 4-hydroxy-tetrahydrodipicolinate reductase: dapB.
5) 2,3,4,5-Tetrahydrodipicolinate <=> LL-2,6-Diaminoheptanedioate. Reaction R07613. No gene is listed for this step.
6) LL-2,6-Diaminoheptanedioate <=> meso-2,6-Diaminoheptanedioate (R02735, EC 5.1.1.7). Catalysed by diaminopimelate epimerase: dapF (QR722_01090).
7) meso-2,6-Diaminoheptanedioate <=> L-Lysine. meso-2,6-Diaminoheptanedioate <=> L-Lysine + CO2 (R00451, EC 4.1.1.20). Catalysed by diaminopimelate decarboxylase: lysA (QR722_01095), QR722_14135.

[Pantothenate biosynthesis, valine/L-aspartate => pantothenate (module M00119, partly present)]
1) L-Valine <=> 3-Methyl-2-oxobutanoic acid. Reaction R01214 (QR722_14405), as in step 5 of module M00019.
2) 3-Methyl-2-oxobutanoic acid <=> 2-Dehydropantoate. 5,10-Methylenetetrahydrofolate + 3-Methyl-2-oxobutanoic acid + H2O <=> Tetrahydrofolate + 2-Dehydropantoate (R01226, EC 2.1.2.11). Catalysed by 3-methyl-2-oxobutanoate hydroxymethyltransferase: panB (QR722_17740).
3) 2-Dehydropantoate <=> (R)-Pantoate. (R)-Pantoate + NADP+ <=> 2-Dehydropantoate + NADPH + H+ (R02472, EC 1.1.1.169). Catalysed by 2-dehydropantoate 2-reductase: QR722_11170, QR722_13350.
4) New starting compound: L-Aspartate <=> beta-Alanine. L-Aspartate <=> beta-Alanine + CO2 (R00489, EC 4.1.1.11). Catalysed by aspartate 1-decarboxylase: panP (QR722_17750).
5) (R)-Pantoate + beta-Alanine <=> Pantothenate. ATP + (R)-Pantoate + beta-Alanine <=> AMP + Diphosphate + Pantothenate (R02473, EC 6.3.2.1). Catalysed by pantoate--beta-alanine ligase: panC (QR722_17745).

[Ornithine-ammonia cycle (module M00978, partly present)]
1) Ammonia <=> L-Glutamine. ATP + L-Glutamate + Ammonia <=> ADP + Orthophosphate + L-Glutamine (R00253, EC 6.3.1.2). Catalysed by glutamine synthetase: glnA (QR722_16560).
2) L-Glutamine <=> Carbamoyl phosphate. 2 ATP + L-Glutamine + HCO3- + H2O <=> 2 ADP + Orthophosphate + L-Glutamate + Carbamoyl phosphate (R00575, EC 6.3.5.5). Catalysed by carbamoyl-phosphate synthase large subunit: carB (QR722_11775); carbamoyl-phosphate synthase small subunit: carA (QR722_11780).
3) Carbamoyl phosphate <=> L-Citrulline. Carbamoyl phosphate + L-Ornithine <=> Orthophosphate + L-Citrulline (R01398, EC 2.1.3.3). Catalysed by ornithine carbamoyltransferase: QR722_03000.
4) L-Citrulline <=> N-(L-Arginino)succinate. ATP + L-Citrulline + L-Aspartate <=> AMP + Diphosphate + N-(L-Arginino)succinate (R01954, EC 6.3.4.5). Catalysed by argininosuccinate synthase: QR722_02995.
5) N-(L-Arginino)succinate <=> L-Arginine. N-(L-Arginino)succinate <=> Fumarate + L-Arginine (R01086, EC 4.3.2.1). Catalysed by argininosuccinate lyase: argH (QR722_02990).
6) L-Arginine <=> CO2 + Ammonia. Reaction R13308. No gene is listed for this step.

[Trehalose biosynthesis, D-glucose-1P => trehalose (module M00565, partly present)]
1) D-Glucose 1-phosphate <=> ADP-glucose. ATP + D-Glucose 1-phosphate <=> Diphosphate + ADP-glucose (R00948, EC 2.7.7.27). Catalysed by glucose-1-phosphate adenylyltransferase: glgC (QR722_07060), glgC (QR722_11140).
2) ADP-glucose <=> Amylose. ADP-glucose + Amylose <=> ADP + Amylose (R02421, EC 2.4.1.21). Catalysed by starch synthase: glgA (QR722_01440).
3) Amylose <=> Starch (R02110, EC 2.4.1.18). Catalysed by 1,4-alpha-glucan branching enzyme: glgB (QR722_10785).
4) Starch <=> Maltodextrin. Starch + n H2O <=> (n+1) Maltodextrin (R11261, EC 3.2.1.68). Catalysed by isoamylase: glgX (QR722_10780).
5) Maltodextrin <=> 1-alpha-D-[(1->4)-alpha-D-Glucosyl](n-1)-alpha-D-glucopyranoside. Reaction R01824. No gene is listed for this step.
6) 1-alpha-D-[(1->4)-alpha-D-Glucosyl](n-1)-alpha-D-glucopyranoside <=> alpha,alpha-Trehalose. Reaction R11256. No gene is listed for this step.

[Phenylalanine biosynthesis, chorismate => phenylpyruvate => phenylalanine (module M00024, partly present)]
1) Chorismate <=> Prephenate (R01715, EC 5.4.99.5). Catalysed by chorismate mutase / prephenate dehydratase: pheA (QR722_12360); chorismate mutase / prephenate dehydrogenase: tyrA (QR722_12375).
2) Prephenate <=> Phenylpyruvate. Prephenate <=> Phenylpyruvate + H2O + CO2 (R01373, EC 4.2.1.51). Catalysed by chorismate mutase / prephenate dehydratase: pheA.
3) Phenylpyruvate <=> L-Phenylalanine. L-Phenylalanine + 2-Oxoglutarate <=> Phenylpyruvate + L-Glutamate (R00694, EC 2.6.1.1, 2.6.1.9). Catalysed by aspartate aminotransferase: QR722_10425; histidinol-phosphate aminotransferase: hisC.

[C10-C20 isoprenoid biosynthesis, bacteria (module M00364, partly present)]
1) Dimethylallyl diphosphate + Isopentenyl diphosphate <=> Geranyl diphosphate. Dimethylallyl diphosphate + Isopentenyl diphosphate <=> Diphosphate + Geranyl diphosphate (R01658, EC 2.5.1.1). Catalysed by farnesyl diphosphate synthase: ispA (QR722_13845).
2) Geranyl diphosphate + Isopentenyl diphosphate <=> trans,trans-Farnesyl diphosphate. Geranyl diphosphate + Isopentenyl diphosphate <=> Diphosphate + trans,trans-Farnesyl diphosphate (R02003, EC 2.5.1.10). Catalysed by farnesyl diphosphate synthase: ispA.
3) trans,trans-Farnesyl diphosphate + Isopentenyl diphosphate <=> Geranylgeranyl diphosphate. Reaction R02061. No gene is listed for this step.

[Further reactions]
3-Oxo-OPC8-CoA <=> OPC6-CoA. OPC6-CoA + Acetyl-CoA <=> CoA + 3-Oxo-OPC8-CoA (R07891, EC 2.3.1.16). Catalysed by acetyl-CoA acyltransferase: fadI (QR722_06205), fadA (QR722_17300).
3-Oxo-OPC6-CoA <=> OPC4-CoA. OPC4-CoA + Acetyl-CoA <=> CoA + 3-Oxo-OPC6-CoA (R07895, EC 2.3.1.16). Catalysed by acetyl-CoA acyltransferase: fadI, fadA.
3-Oxo-OPC4-CoA <=> (+)-7-Isojasmonic acid CoA. (+)-7-Isojasmonic acid CoA + Acetyl-CoA <=> CoA + 3-Oxo-OPC4-CoA (R07899, EC 2.3.1.16). Catalysed by acetyl-CoA acyltransferase: fadI, fadA.
Acetyl-CoA <=> Acetoacetyl-CoA. 2 Acetyl-CoA <=> CoA + Acetoacetyl-CoA (R00238, EC 2.3.1.16, 2.3.1.9). Catalysed by acetyl-CoA C-acetyltransferase: QR722_04540, QR722_06340, QR722_06815; acetyl-CoA acyltransferase: fadI, fadA.
(S)-3-Hydroxy-3-methylglutaryl-CoA <=> (R)-Mevalonate. (R)-Mevalonate + CoA + 2 NADP+ <=> (S)-3-Hydroxy-3-methylglutaryl-CoA + 2 NADPH + 2 H+ (R02082, EC 1.1.1.34). Catalysed by hydroxymethylglutaryl-CoA reductase (NADPH): QR722_02155, QR722_07790, QR722_17615, QR722_19305.
trans-Anhydromevalonate 5-phosphate <=> Isopentenyl phosphate. trans-Anhydromevalonate 5-phosphate <=> Isopentenyl phosphate + CO2 (R12895, EC 4.1.1.126). Catalysed by flavin prenyltransferase: QR722_01125.
Demethylmenaquinol <=> Menaquinol. Demethylmenaquinol + S-Adenosyl-L-methionine <=> Menaquinol + S-Adenosyl-L-homocysteine (R09736, EC 2.1.1.163). Catalysed by demethylmenaquinone methyltransferase / 2-methoxy-6-polyprenyl-1,4-benzoquinol methylase: ubiE.
D-Mannose 6-phosphate <=> D-Mannose 1-phosphate (R01818, EC 5.4.2.8). Catalysed by phosphomannomutase: QR722_08020.
D-Mannose 1-phosphate <=> GDP-mannose. GTP + D-Mannose 1-phosphate <=> Diphosphate + GDP-mannose (R00885, EC 2.7.7.13). Catalysed by mannose-1-phosphate guanylyltransferase: QR722_06040; mannose-1-phosphate guanylyltransferase: QR722_08015.
Anthraniloyl-CoA <=> 2-Methylquinolin-4-ol. Anthraniloyl-CoA + 2 Malonyl-CoA <=> 2-Methylquinolin-4-ol + 3 CO2 + 3 CoA (R12049, EC 2.3.1.-). Catalysed by acyl carrier protein: acpP (QR722_10220).
Indoleglycerol phosphate <=> Indole. Indoleglycerol phosphate <=> Indole + D-Glyceraldehyde 3-phosphate (R02340, EC 4.2.1.20). Catalysed by tryptophan synthase alpha chain: trpA; tryptophan synthase beta chain: trpB.
L-Methionine <=> S-Adenosyl-L-methionine. Orthophosphate + Diphosphate + S-Adenosyl-L-methionine <=> ATP + L-Methionine + H2O (R00177, EC 2.5.1.6). Catalysed by S-adenosylmethionine synthetase: metK (QR722_15060).
L-Tryptophan <=> 7-Chloro-L-tryptophan. L-Tryptophan + FADH2 + Cl- + Oxygen + H+ <=> 7-Chloro-L-tryptophan + FAD + 2 H2O (R09570, EC 1.14.19.9). Catalysed by tryptophan 7-halogenase: QR722_00455, QR722_03555, QR722_06615.
dTDP-glucose <=> dTDP-4-oxo-6-deoxy-D-glucose. dTDP-glucose <=> dTDP-4-oxo-6-deoxy-D-glucose + H2O (R06513, EC 4.2.1.46). Catalysed by dTDP-glucose 4,6-dehydratase: QR722_05980.
L-Arogenate <=> L-Phenylalanine. L-Arogenate <=> L-Phenylalanine + H2O + CO2 (R00691, EC 4.2.1.51). Catalysed by chorismate mutase / prephenate dehydratase: pheA.
L-Glutamate + L-Cysteine => gamma-L-Glutamyl-L-cysteine. ATP + L-Glutamate + L-Cysteine <=> ADP + Orthophosphate + gamma-L-Glutamyl-L-cysteine (R00894, EC 6.3.2.2). Catalysed by glutamate---cysteine ligase: gshA (QR722_13325).
trans,trans-Farnesyl diphosphate <=> di-trans,poly-cis-Undecaprenyl diphosphate. trans,trans-Farnesyl diphosphate + 8 Isopentenyl diphosphate <=> di-trans,poly-cis-Undecaprenyl diphosphate + 8 Diphosphate (R06447, EC 2.5.1.31). Catalysed by undecaprenyl diphosphate synthase: uppS (QR722_14475).
trans,trans-Farnesyl diphosphate <=> all-trans-Octaprenyl diphosphate. trans,trans-Farnesyl diphosphate + 5 Isopentenyl diphosphate <=> all-trans-Octaprenyl diphosphate + 5 Diphosphate (R09248, EC 2.5.1.90). Catalysed by octaprenyl-diphosphate synthase: ispB (QR722_17265).
Acyl-carrier protein + Malonyl-CoA <=> Malonyl-[acyl-carrier protein]. Malonyl-CoA + Acyl-carrier protein <=> CoA + Malonyl-[acyl-carrier protein] (R01626, EC 2.3.1.39). Catalysed by [acyl-carrier-protein] S-malonyltransferase: fabD (QR722_10230).
Acetyl-CoA <=> Malonyl-CoA. ATP + Acetyl-CoA + HCO3- <=> ADP + Orthophosphate + Malonyl-CoA (R00742, EC 6.4.1.2). Catalysed by acetyl-CoA carboxylase, biotin carboxylase subunit: accC (QR722_18310); acetyl-CoA carboxylase carboxyl transferase subunit alpha: accA (QR722_14415); acetyl-CoA carboxylase carboxyl transferase subunit beta: accD (QR722_13180); acetyl-CoA carboxylase biotin carboxyl carrier protein: accB (QR722_18305).
Acetaldehyde <=> Acetate. Acetaldehyde + NAD+ + H2O <=> Acetate + NADH + H+ (R00710, EC 1.2.1.3). Catalysed by aldehyde dehydrogenase (NAD+): QR722_17350.
Acetate <=> Acetyl-CoA. ATP + Acetate + CoA <=> AMP + Diphosphate + Acetyl-CoA (R00235, EC 6.2.1.1). Catalysed by acetyl-CoA synthetase: acs (QR722_16015).
Propanoyl-CoA + Acetyl-CoA <=> 2-Methylacetoacetyl-CoA. Propanoyl-CoA + Acetyl-CoA <=> CoA + 2-Methylacetoacetyl-CoA (R00927, EC 2.3.1.16). Catalysed by acetyl-CoA acyltransferase: fadI, fadA.
cis-beta-D-Glucosyl-2-hydroxycinnamate <=> cis-2-Hydroxycinnamate. cis-beta-D-Glucosyl-2-hydroxycinnamate + H2O <=> cis-2-Hydroxycinnamate + D-Glucose (R04998, EC 3.2.1.21). Catalysed by beta-glucosidase: QR722_01215, QR722_03530, QR722_03535, QR722_15115, bglX (QR722_16800); beta-glucosidase: QR722_00460.
Acetaldehyde <=> Acetate. Acetaldehyde + NADP+ + H2O <=> Acetate + NADPH + H+ (R00711, EC 1.2.1.-). Catalysed by aldehyde dehydrogenase: QR722_00415.
Malonyl-CoA <=> Dodecanoyl-[acyl-carrier protein]. Malonyl-CoA + Acetyl-CoA <=> Dodecanoyl-[acyl-carrier protein] (R11671). Catalysed by 3-oxoacyl-[acyl-carrier protein] reductase: QR722_05920, QR722_06000, QR722_06035, QR722_08125, fabG (QR722_10225); [acyl-carrier-protein] S-malonyltransferase: fabD.
L-Aspartate <=> Oxaloacetate. L-Aspartate + 2-Oxoglutarate <=> Oxaloacetate + L-Glutamate (R00355, EC 2.6.1.1). Catalysed by aspartate aminotransferase: QR722_10425.
Pyruvate <=> Phosphoenolpyruvate. ATP + Pyruvate + H2O <=> AMP + Phosphoenolpyruvate + Orthophosphate (R00199, EC 2.7.9.2). Catalysed by pyruvate, water dikinase: ppsA (QR722_07625).
Pyruvate <=> Phosphoenolpyruvate. ATP + Pyruvate <=> ADP + Phosphoenolpyruvate (R00200, EC 2.7.1.40). Catalysed by pyruvate kinase: pyk (QR722_08700).
Pyruvate <=> Acetyl-CoA. Pyruvate + CoA + NAD+ <=> Acetyl-CoA + CO2 + NADH + H+ (R00209, EC 1.2.1.104). Catalysed by pyruvate dehydrogenase E1 component: aceE (QR722_04010); dihydrolipoyl dehydrogenase: lpdA, QR722_04935; pyruvate dehydrogenase E2 component (dihydrolipoyllysine-residue acetyltransferase): aceF (QR722_04015).
4-Coumarate <=> 4-Hydroxystyrene. 4-Coumarate <=> 4-Hydroxystyrene + CO2 (R02952, EC 4.1.1.102). Catalysed by flavin prenyltransferase: QR722_01125.
Feruloyl-CoA <=> 4-Hydroxy-3-methoxyphenyl-beta-hydroxypropanoyl-CoA. Feruloyl-CoA + H2O <=> 4-Hydroxy-3-methoxyphenyl-beta-hydroxypropanoyl-CoA (R05772, EC 4.1.2.61). Catalysed by feruloyl-CoA hydratase/lyase: QR722_00735.
4-Hydroxy-3-methoxyphenyl-beta-hydroxypropanoyl-CoA <=> 4-Hydroxy-3-methoxy-benzaldehyde. 4-Hydroxy-3-methoxyphenyl-beta-hydroxypropanoyl-CoA <=> 4-Hydroxy-3-methoxy-benzaldehyde + Acetyl-CoA (R05773, EC 4.1.2.61). Catalysed by feruloyl-CoA hydratase/lyase: QR722_00735.
Sinapyl alcohol <=> Syringyl lignin (R03919, EC 1.11.1.21). Catalysed by catalase-peroxidase: katG (QR722_04345).
L-Tyrosine <=> 3-(4-Hydroxyphenyl)pyruvate. L-Tyrosine + 2-Oxoglutarate <=> 3-(4-Hydroxyphenyl)pyruvate + L-Glutamate (R00734, EC 2.6.1.1, 2.6.1.9). Catalysed by aspartate aminotransferase: QR722_10425; histidinol-phosphate aminotransferase: hisC.
Coniferyl alcohol <=> Guaiacyl lignin (R02596, EC 1.11.1.21). Catalysed by catalase-peroxidase: katG.
4-Coumaryl alcohol <=> p-Hydroxyphenyl lignin (R04007, EC 1.11.1.21). Catalysed by catalase-peroxidase: katG.
Dimethylallyl diphosphate <=> tRNA containing 6-isopentenyladenosine. Dimethylallyl diphosphate + tRNA adenine <=> Diphosphate + tRNA containing 6-isopentenyladenosine (R01122, EC 2.5.1.75). Catalysed by tRNA dimethylallyltransferase: miaA (QR722_01760).
Dimethylallyl diphosphate <=> 1-Hydroxy-2-methyl-2-butenyl 4-diphosphate. Dimethylallyl diphosphate + 2 Oxidized ferredoxin + H2O <=> 1-Hydroxy-2-methyl-2-butenyl 4-diphosphate + 2 Reduced ferredoxin + 2 H+ (R08210, EC 1.17.7.4). Catalysed by 4-hydroxy-3-methylbut-2-en-1-yl diphosphate reductase: ispH.
Menaquinone <=> Menaquinol. Menaquinone + H+ + NADH <=> Menaquinol + NAD+ (R02964, EC 1.6.5.2). Catalysed by NAD(P)H dehydrogenase (quinone): wrbA (QR722_08975), wrbA (QR722_12570).
2,3-Dihydroxybenzoate <=> Enterochelin. 6 ATP + 3 2,3-Dihydroxybenzoate + 3 L-Serine <=> Enterochelin + 6 AMP + 6 Diphosphate (R07644, EC 6.3.2.14). Catalysed by enterobactin synthetase component D / holo-[acyl-carrier protein] synthase: QR722_09260.
Phylloquinol <=> Phylloquinone. Phylloquinone + NADH + H+ <=> Phylloquinol + NAD+ (R03816, EC 1.6.5.2). Catalysed by NAD(P)H dehydrogenase (quinone): wrbA.
L-Valine <=> 3-Methyl-2-oxobutanoic acid. L-Valine + Pyruvate <=> 3-Methyl-2-oxobutanoic acid + L-Alanine (R01215, EC 2.6.1.66). Catalysed by alanine-synthesizing transaminase: QR722_09865.
L-Valine <=> 3-Methyl-2-oxobutanoic acid. L-Valine + H2O + NAD+ <=> 3-Methyl-2-oxobutanoic acid + Ammonia + NADH + H+ (R01434, EC 1.4.1.9). Catalysed by leucine dehydrogenase: QR722_13545.
L-Isoleucine <=> (S)-3-Methyl-2-oxopentanoic acid. L-Isoleucine + NAD+ + H2O <=> (S)-3-Methyl-2-oxopentanoic acid + Ammonia + NADH + H+ (R02196, EC 1.4.1.9). Catalysed by leucine dehydrogenase: QR722_13545.
2-Oxoglutarate <=> Succinyl-CoA. 2-Oxoglutarate + CoA + NAD+ <=> Succinyl-CoA + CO2 + NADH + H+ (R08549, EC 1.2.1.105). Catalysed by 2-oxoglutarate dehydrogenase E1 component: sucA (QR722_08055); dihydrolipoyl dehydrogenase: lpdA, QR722_04935; 2-oxoglutarate dehydrogenase E2 component (dihydrolipoamide succinyltransferase): odhB (QR722_08060).
L-Glutamate <=> 2-Oxoglutarate. 2 L-Glutamate + NADP+ <=> L-Glutamine + 2-Oxoglutarate + NADPH + H+ (R00114, EC 1.4.1.13). Catalysed by glutamate synthase (NADPH) large chain: gltB (QR722_16310); glutamate synthase (NADPH) small chain: QR722_16315.
L-Glutamate <=> L-Glutamyl 5-phosphate. ATP + L-Glutamate <=> ADP + L-Glutamyl 5-phosphate (R00239, EC 2.7.2.11). Catalysed by glutamate 5-kinase: proB (QR722_06625), proB (QR722_18905).
L-Glutamate <=> N-Acetyl-L-glutamate. Acetyl-CoA + L-Glutamate <=> CoA + N-Acetyl-L-glutamate (R00259, EC 2.3.1.1). Catalysed by amino-acid N-acetyltransferase: argA (QR722_02985).
N-Acetyl-L-glutamate <=> N-Acetyl-L-glutamate 5-phosphate. ATP + N-Acetyl-L-glutamate <=> ADP + N-Acetyl-L-glutamate 5-phosphate (R02649, EC 2.7.2.8). Catalysed by acetylglutamate kinase: argB (QR722_03005).
Uroporphyrinogen I <=> Coproporphyrinogen I. Uroporphyrinogen I <=> Coproporphyrinogen I + 4 CO2 (R04972, EC 4.1.1.37). Catalysed by uroporphyrinogen decarboxylase: hemE.
Heme <=> Heme O. Heme + H2O + trans,trans-Farnesyl diphosphate <=> Heme O + Diphosphate (R07411, EC 2.5.1.141). Catalysed by heme o synthase: cyoE (QR722_18720).
Heme O <=> Heme A. Heme O + H2O + 2 Acceptor <=> Heme A + 2 Reduced acceptor (R07412, EC 1.17.99.9). Catalysed by heme a synthase: QR722_18725.
3-Phospho-D-glycerate <=> 3-Phospho-D-glyceroyl phosphate. ATP + 3-Phospho-D-glycerate <=> ADP + 3-Phospho-D-glyceroyl phosphate (R01512, EC 2.7.2.3). Catalysed by phosphoglycerate kinase: QR722_15045.
3-Phospho-D-glycerate <=> 3-Phosphonooxypyruvate. 3-Phospho-D-glycerate + NAD+ <=> 3-Phosphonooxypyruvate + NADH + H+ (R01513, EC 1.1.1.95). Catalysed by D-3-phosphoglycerate dehydrogenase / 2-oxoglutarate reductase: serA (QR722_04075).
L-Serine <=> Pyruvate. L-Serine <=> Pyruvate + Ammonia (R00220, EC 4.3.1.17, 4.3.1.19). Catalysed by L-serine dehydratase: QR722_08300; threonine dehydratase: QR722_16855, ilvA (QR722_18815).
L-Serine <=> O-Phospho-L-serine. O-Phospho-L-serine + H2O <=> L-Serine + Orthophosphate (R00582, EC 3.1.3.3). Catalysed by phosphoserine phosphatase: serB (QR722_05515).
O-Phospho-L-serine <=> 3-Phosphonooxypyruvate. O-Phospho-L-serine + 2-Oxoglutarate <=> 3-Phosphonooxypyruvate + L-Glutamate (R04173, EC 2.6.1.52). Catalysed by phosphoserine aminotransferase: serC (QR722_09060).
L-Cystathionine <=> L-Homocysteine. L-Cystathionine + H2O <=> L-Homocysteine + Ammonia + Pyruvate (R01286, EC 4.4.1.13). Catalysed by cysteine-S-conjugate beta-lyase: QR722_03640.
L-Homocysteine <=> L-Methionine. 5-Methyltetrahydrofolate + L-Homocysteine <=> Tetrahydrofolate + L-Methionine (R00946, EC 2.1.1.13). Catalysed by 5-methyltetrahydrofolate--homocysteine methyltransferase: metH (QR722_13695).
2-(2'-Methylthio)ethylmalic acid <=> 3-(2'-Methylthio)ethylmalic acid (R08620, EC 4.2.1.170). Catalysed by 3-isopropylmalate/(R)-2-methylmalate dehydratase large subunit: leuC.
2-Oxo-5-methylthiopentanoic acid <=> Homomethionine. 2-Oxo-5-methylthiopentanoic acid + L-Amino acid <=> Homomethionine + 2-Oxo acid (R08622, EC 2.6.1.-). Catalysed by branched-chain amino acid aminotransferase: QR722_14405.
2-Phospho-D-glycerate <=> Phosphoenolpyruvate. 2-Phospho-D-glycerate <=> Phosphoenolpyruvate + H2O (R00658, EC 4.2.1.11). Catalysed by enolase 1/2/3: eno (QR722_14880).
2-Phospho-D-glycerate <=> 3-Phospho-D-glycerate (R01518, EC 5.4.2.11, 5.4.2.12). Catalysed by 2,3-bisphosphoglycerate-independent phosphoglycerate mutase: gpmM (QR722_03070); 2,3-bisphosphoglycerate-dependent phosphoglycerate mutase: QR722_02730.
Ammonia <=> L-Glutamine. L-Glutamine + H2O <=> L-Glutamate + Ammonia (R00256, EC 3.5.1.2, 6.3.5.5). Catalysed by glutaminase: QR722_03110; carbamoyl-phosphate synthase large subunit: carB; carbamoyl-phosphate synthase small subunit: carA.
L-Proline <=> (S)-1-Pyrroline-5-carboxylate. L-Proline + NAD+ <=> (S)-1-Pyrroline-5-carboxylate + NADH + H+ (R01248, EC 1.5.1.2). Catalysed by pyrroline-5-carboxylate reductase: proC (QR722_15165).
L-Proline <=> (S)-1-Pyrroline-5-carboxylate. L-Proline + NADP+ <=> (S)-1-Pyrroline-5-carboxylate + NADPH + H+ (R01251, EC 1.5.1.2). Catalysed by pyrroline-5-carboxylate reductase: proC.
L-Proline <=> (S)-1-Pyrroline-5-carboxylate. L-Proline + Quinone <=> (S)-1-Pyrroline-5-carboxylate + Hydroquinone (R01253, EC 1.5.5.2). Catalysed by RHH-type transcriptional regulator, proline utilization regulon repressor / proline dehydrogenase / delta 1-pyrroline-5-carboxylate dehydrogenase: putA (QR722_17160).
ATP + Glycerol <=> ADP + sn-Glycerol 3-phosphate (R00847, EC 2.7.1.30). Catalysed by glycerol kinase: glpK (QR722_15540).
Links D-Glyceraldehyde and D-Glycerate. D-Glyceraldehyde + NAD+ + H2O <=> D-Glycerate + NADH + H+ (R01752, EC 1.2.1.3). Catalysed by aldehyde dehydrogenase (NAD+): QR722_17350.
CDP-diacylglycerol <=> Phosphatidylserine. CDP-diacylglycerol + L-Serine <=> CMP + Phosphatidylserine (R01800, EC 2.7.8.8). Catalysed by CDP-diacylglycerol---serine O-phosphatidyltransferase: pssA (QR722_13780).
Phosphatidylserine <=> Phosphatidylethanolamine. Phosphatidylserine <=> Phosphatidylethanolamine + CO2 (R02055, EC 4.1.1.65). Catalysed by phosphatidylserine decarboxylase: asd (QR722_00825), asd (QR722_03215).
Phosphatidate <=> CDP-diacylglycerol. CTP + Phosphatidate <=> Diphosphate + CDP-diacylglycerol (R01799, EC 2.7.7.41). Catalysed by phosphatidate cytidylyltransferase: QR722_14470.
Phosphatidate <=> 1-Acyl-sn-glycerol 3-phosphate. Phosphatidate + CoA <=> 1-Acyl-sn-glycerol 3-phosphate + Acyl-CoA (R02241, EC 2.3.1.51). Catalysed by 1-acyl-sn-glycerol-3-phosphate acyltransferase: QR722_03265.
1,2-Diacyl-sn-glycerol <=> Phosphatidate. ATP + 1,2-Diacyl-sn-glycerol <=> ADP + Phosphatidate (R02240, EC 2.7.1.107). Catalysed by diacylglycerol kinase (ATP): QR722_02380.
Links Triacylglycerol and 1,2-Diacyl-sn-glycerol. Triacylglycerol + CoA <=> 1,2-Diacyl-sn-glycerol + Acyl-CoA (R02251, EC 2.3.1.20). Catalysed by wax synthase / diacylglycerol O-acyltransferase: QR722_04040, QR722_12670.
Phosphatidylcholine <=> (9Z,12Z,15Z)-Octadecatrienoic acid. Phosphatidylcholine + H2O <=> 1-Acyl-sn-glycero-3-phosphocholine + (9Z,12Z,15Z)-Octadecatrienoic acid (R07859, EC 3.1.1.4). Catalysed by phospholipase A1/A2: QR722_17455.
Phosphatidylcholine <=> (9Z,12Z,15Z)-Octadecatrienoic acid. Phosphatidylcholine + H2O <=> 2-Acyl-sn-glycero-3-phosphocholine + (9Z,12Z,15Z)-Octadecatrienoic acid (R07860, EC 3.1.1.32). Catalysed by phospholipase A1/A2: QR722_17455; cGAMP-activated phospholipase: QR722_12145.
